Cysteine Metabolism in an organism or community that the file does not name
Subsystem of E. coli iJR904 (bioasp/meneco-pp), a genome-scale metabolic model of an organism or community that the file does not name. It holds 10 reactions.
The model file names no subsystems; reactions are grouped by the subsystem or pathway that their identifiers have in BiGG, VMH, KEGG or MetaCyc, so a group may be only a fragment of its pathway.

- Cys Gly C5H10N2O3S + H2O -> cys-L + Glycine in the cytosol. Alanyl aminopeptidase (cys-gly) (EC 3.4.11.1, 3.4.11.2, 3.4.11.23), no gene assigned.
- cys-L + H2O -> Pyruvate + Hydrogen sulfide + Ammonium in the cytosol. Cysteine Desulfhydrase (EC 4.4.1.1, 4.4.1.28, 4.4.1.8), no gene assigned.
- O-Acetyl-L-serine + Hydrogen sulfide -> Acetate + H+ + cys-L in the cytosol. Cysteine synthase (EC 2.5.1.47, 2.5.1.65), no gene assigned.
- cys-D + H2O -> Pyruvate + Hydrogen sulfide + Ammonium in the cytosol. D-cysteine desulfhydrase (EC 4.4.1.15), no gene assigned.
- 3-Sulfino-L-alanine + 2 H+ -> ala-L + Sulfur dioxide in the cytosol. L-cysteine sulfinic acid desulfurase (EC 4.1.1.12, 4.4.1.1), no gene assigned.
- ATP C10H12N5O13P3 + GTP C10H12N5O14P3 + H2O + Sulfate -> Diphosphate + Phosphate + GDP C10H12N5O11P2 + Adenosine 5'-phosphosulfate in the cytosol. Sulfate adenyltransferase (EC 2.7.7.4), no gene assigned.
- Adenosine 5'-phosphosulfate + ATP C10H12N5O13P3 -> ADP C10H12N5O10P2 + H+ + 3'-Phosphoadenylyl sulfate in the cytosol. Adenylyl-sulfate kinase (EC 2.7.1.25), no gene assigned.
- 3'-Phosphoadenylyl sulfate + Reduced thioredoxin -> Sulfite + 2 H+ + Oxidized thioredoxin + Adenosine 3',5'-bisphosphate in the cytosol. Phosphoadenylyl-sulfate reductase (thioredoxin) (EC 1.8.4.8), no gene assigned.
- Glutaredoxin (reduced) + 3'-Phosphoadenylyl sulfate -> Sulfite + 2 H+ + Adenosine 3',5'-bisphosphate + Glutaredoxin (oxidized) in the cytosol. Phosphoadenylyl-sulfate reductase (glutaredoxin) (EC 1.8.4.8), no gene assigned.
- Acetyl-CoA + ser-L <-> O-Acetyl-L-serine + CoA in the cytosol. Serine O-acetyltransferase (EC 2.3.1.30), no gene assigned.